Cardiolipin Biosynthesis CL(16:0/16:1(9Z)/16:1(9Z)/16:1(9Z)) (SMP0027064, PW027941)

Organism: Homo sapiens
Category: Metabolite Pathway / Metabolic

Description
Cardiolipin (CL) is an important component of the inner mitochondrial membrane where it constitutes about 20% of the total lipid composition. It is essential for the optimal function of numerous enzymes that are involved in mitochondrial energy metabolism. (Wikipedia) Cardiolipin biosynthesis occurs mainly in the mitochondria, but there also exists an alternative synthesis route for CDP-diacylglycerol that takes place in the endoplasmic reticulum. This second route may supplement this pathway. All membrane-localized enzymes are coloured dark green in the image. First, dihydroxyacetone phosphate (or glycerone phosphate) from glycolysis is used by the cytosolic enzyme glycerol-3-phosphate dehydrogenase [NAD(+)] to synthesize sn-glycerol 3-phosphate. Second, the mitochondrial outer membrane enzyme glycerol-3-phosphate acyltransferase esterifies an acyl-group to the sn-1 position of sn-glycerol 3-phosphate to form 1-acyl-sn-glycerol 3-phosphate (lysophosphatidic acid or LPA). Third, the enzyme 1-acyl-sn-glycerol-3-phosphate acyltransferase converts LPA into phosphatidic acid (PA or 1,2-diacyl-sn-glycerol 3-phosphate) by esterifying an acyl-group to the sn-2 position of the glycerol backbone. PA is then transferred to the inner mitochondrial membrane to continue cardiolipin synthesis. Fourth, magnesium-dependent phosphatidate cytidylyltransferase catalyzes the conversion of PA into CDP-diacylglycerol. Fifth, CDP-diacylglycerol--glycerol-3-phosphate 3-phosphatidyltransferase synthesizes phosphatidylglycerophosphate (PGP). Sixth, phosphatidylglycerophosphatase and protein-tyrosine phosphatase dephosphorylates PGP to form phosphatidylglycerol (PG). Last, cardiolipin synthase catalyzes the synthesis of cardiolipin by transferring a phosphatidyl group from a second CDP-diacylglycerol to PG. It requires a divalent metal cation cofactor.

Steps
1. NADH + Dihydroxyacetone phosphate + Hydrogen Ion => NAD + Glycerol 3-phosphate; catalyst: Glycerol-3-phosphate dehydrogenase [NAD(+)], cytoplasmic (GPD1)
2. Palmityl-CoA + Glycerol 3-phosphate => Coenzyme A + LPA(16:0/0:0); catalyst: Glycerol-3-phosphate acyltransferase 1, mitochondrial (GPAM)
3. LPA(16:0/0:0) + Palmitoleyl-CoA => Coenzyme A + PA(16:0/16:1(9Z)); catalyst: 1-acyl-sn-glycerol-3-phosphate acyltransferase epsilon (AGPAT5)
4. Cytidine triphosphate + PA(16:0/16:1(9Z)) => CDP-DG(16:0/16:1(9Z)) + Pyrophosphate; catalyst: Phosphatidate cytidylyltransferase 2 (CDS2); EC 2.7.7.41
5. CDP-DG(16:0/16:1(9Z)) + Glycerol 3-phosphate => PGP(16:0/16:1(9Z)) + Cytidine monophosphate; catalyst: CDP-diacylglycerol--glycerol-3-phosphate 3-phosphatidyltransferase, mitochondrial (PGS1); EC 2.7.8.5
6. PGP(16:0/16:1(9Z)) + Water => PG(16:0/16:1(9Z)) + Phosphate; catalyst: Phosphatidylglycerophosphatase and protein-tyrosine phosphatase 1 (PTPMT1)
7. PG(16:0/16:1(9Z)) + CDP-DG(16:1(9Z)/16:1(9Z)) => Cytidine monophosphate + CL(16:0/16:1(9Z)/16:1(9Z)/16:1(9Z)); catalyst: Cardiolipin synthase (CRLS1)

Linked pathways
Glycolysis via Dihydroxyacetone phosphate

Proteins
Phosphatidate cytidylyltransferase 2 (CDS2, O95674); Cardiolipin synthase (CRLS1, Q9UJA2); CDP-diacylglycerol--glycerol-3-phosphate 3-phosphatidyltransferase, mitochondrial (PGS1, Q32NB8); Glycerol-3-phosphate acyltransferase 1, mitochondrial (GPAM, Q9HCL2); Glycerol-3-phosphate dehydrogenase [NAD(+)], cytoplasmic (GPD1, P21695); Phosphatidylglycerophosphatase and protein-tyrosine phosphatase 1 (PTPMT1, Q8WUK0); 1-acyl-sn-glycerol-3-phosphate acyltransferase epsilon (AGPAT5, Q9NUQ2)

Metabolites
CDP-DG(16:0/16:1(9Z)); CDP-DG(16:1(9Z)/16:1(9Z)); CL(16:0/16:1(9Z)/16:1(9Z)/16:1(9Z)); Coenzyme A; Cytidine monophosphate; Cytidine triphosphate; Dihydroxyacetone phosphate; Glycerol 3-phosphate; Hydrogen Ion; LPA(16:0/0:0); NAD; NADH; PA(16:0/16:1(9Z)); PG(16:0/16:1(9Z)); PGP(16:0/16:1(9Z)); Palmitoleyl-CoA; Palmityl-CoA; Phosphate; Pyrophosphate; Water

References
PMID 16678169, PMID 21173190, PMID 22409430, PMID 18238778, PMID 16460752, PMID 24549054, PMID 7772607, PMID 14702039, PMID 17974005